Cardiolipin Biosynthesis CL(18:2(9Z,12Z)/16:1(9Z)/18:2(9Z,12Z)/16:1(9Z)) (SMP0079488, PW080504)

Organism: Bos taurus
Category: Metabolic

Steps
1. NADH + Dihydroxyacetone phosphate + Hydrogen Ion => NAD + Glycerol 3-phosphate; catalyst: Glycerol-3-phosphate dehydrogenase [NAD(+)], cytoplasmic (GPD1)
2. Linoleoyl-CoA + Glycerol 3-phosphate => Coenzyme A + LPA(18:2(9Z,12Z)/0:0); catalyst: Dihydroxyacetone phosphate acyltransferase (GNPAT)
3. LPA(18:2(9Z,12Z)/0:0) + Palmitoleyl-CoA => Coenzyme A + PA(18:2(9Z,12Z)/16:1(9Z)); catalyst: 1-acyl-sn-glycerol-3-phosphate acyltransferase delta (AGPAT4)
4. Transport: PA(18:2(9Z,12Z)/16:1(9Z)) [Mitochondrial Outer Membrane] => PA(18:2(9Z,12Z)/16:1(9Z)) [Mitochondrial Inner Membrane]
5. Cytidine triphosphate + PA(18:2(9Z,12Z)/16:1(9Z)) => CDP-DG(18:2(9Z,12Z)/16:1(9Z)) + Pyrophosphate; catalyst: Phosphatidate cytidylyltransferase 2 (CDS2); EC 2.7.7.41
6. CDP-DG(18:2(9Z,12Z)/16:1(9Z)) + Glycerol 3-phosphate => Cytidine monophosphate + PGP(18:2(9Z,12Z)/16:1(9Z)); catalyst: CDP-diacylglycerol--glycerol-3-phosphate 3-phosphatidyltransferase, mitochondrial (PGS1); EC 2.7.8.5
7. Water + PGP(18:2(9Z,12Z)/16:1(9Z)) => PG(18:2(9Z,12Z)/16:1(9Z)) + Phosphate; catalyst: Protein tyrosine phosphatase, mitochondrial 1 (PTPMT1)
8. PG(18:2(9Z,12Z)/16:1(9Z)) + CDP-DG(18:2(9Z,12Z)/16:1(9Z)) => Cytidine monophosphate + CL(18:2(9Z,12Z)/16:1(9Z)/18:2(9Z,12Z)/16:1(9Z)); catalyst: CRLS1 protein (CRLS1)

Linked pathways
Glycolysis via Dihydroxyacetone phosphate

Proteins
Glycerol-3-phosphate dehydrogenase [NAD(+)], cytoplasmic (GPD1, Q5EA88); Phosphatidate cytidylyltransferase 2 (CDS2, A0JNC1); Dihydroxyacetone phosphate acyltransferase (GNPAT, A4IF87); CDP-diacylglycerol--glycerol-3-phosphate 3-phosphatidyltransferase, mitochondrial (PGS1, Q2KJ28); CRLS1 protein (CRLS1, A5PJS7); Protein tyrosine phosphatase, mitochondrial 1 (PTPMT1, Q2NKZ7); 1-acyl-sn-glycerol-3-phosphate acyltransferase delta (AGPAT4, Q5E9R2)

Metabolites
CDP-DG(18:2(9Z,12Z)/16:1(9Z)); CL(18:2(9Z,12Z)/16:1(9Z)/18:2(9Z,12Z)/16:1(9Z)); Coenzyme A; Cytidine monophosphate; Cytidine triphosphate; Dihydroxyacetone phosphate; Glycerol 3-phosphate; Hydrogen Ion; LPA(18:2(9Z,12Z)/0:0); Linoleoyl-CoA; NAD; NADH; PA(18:2(9Z,12Z)/16:1(9Z)); PG(18:2(9Z,12Z)/16:1(9Z)); PGP(18:2(9Z,12Z)/16:1(9Z)); Palmitoleyl-CoA; Phosphate; Pyrophosphate; Water

Description
Cardiolipin (CL) is an important component of the inner mitochondrial membrane where it constitutes about 20% of the total lipid composition. It is essential for the optimal function of numerous enzymes that are involved in mitochondrial energy metabolism. (Wikipedia) Cardiolipin biosynthesis occurs mainly in the mitochondria, but there also exists an alternative synthesis route for CDP-diacylglycerol that takes place in the endoplasmic reticulum. This second route may supplement this pathway. All membrane-localized enzymes are coloured dark green in the image. First, dihydroxyacetone phosphate (or glycerone phosphate) from glycolysis is used by the cytosolic enzyme glycerol-3-phosphate dehydrogenase [NAD(+)] to synthesize sn-glycerol 3-phosphate. Second, the mitochondrial outer membrane enzyme glycerol-3-phosphate acyltransferase esterifies an acyl-group to the sn-1 position of sn-glycerol 3-phosphate to form 1-acyl-sn-glycerol 3-phosphate (lysophosphatidic acid or LPA). Third, the enzyme 1-acyl-sn-glycerol-3-phosphate acyltransferase converts LPA into phosphatidic acid (PA or 1,2-diacyl-sn-glycerol 3-phosphate) by esterifying an acyl-group to the sn-2 position of the glycerol backbone. PA is then transferred to the inner mitochondrial membrane to continue cardiolipin synthesis. Fourth, magnesium-dependent phosphatidate cytidylyltransferase catalyzes the conversion of PA into CDP-diacylglycerol. Fifth, CDP-diacylglycerol--glycerol-3-phosphate 3-phosphatidyltransferase synthesizes phosphatidylglycerophosphate (PGP). Sixth, phosphatidylglycerophosphatase and protein-tyrosine phosphatase dephosphorylates PGP to form phosphatidylglycerol (PG). Last, cardiolipin synthase catalyzes the synthesis of cardiolipin by transferring a phosphatidyl group from a second CDP-diacylglycerol to PG. It requires a divalent metal cation cofactor.